# Biosynthesis of secondary metabolites - Shigella sonnei Ss046 (part 1 of 3)
KEGG pathway ssn01110
Organism: Shigella sonnei Ss046 (Prokaryotes > Bacteria > Enterobacteria > Shigella)
Genes are placed on KEGG's reference pathway by orthology. The organism may not use every step.
Class: Pathway map

Heme biosynthesis, plants and bacteria, glutamate => heme (module M00121, complete in this genome):
1. L-Glutamate <=> L-Glutamyl-tRNA(Glu). tRNA(Glu) + L-Glutamate + ATP <=> L-Glutamyl-tRNA(Glu) + Diphosphate + AMP (R05578, EC 6.1.1.17). Catalysed by glutamyl-tRNA synthetase: gltX (SSON_2491).
2. L-Glutamyl-tRNA(Glu) <=> (S)-4-Amino-5-oxopentanoate. L-Glutamyl-tRNA(Glu) + NADPH + H+ <=> (S)-4-Amino-5-oxopentanoate + tRNA(Glu) + NADP+ (R04109, EC 1.2.1.70). Catalysed by glutamyl-tRNA reductase: hemA (SSON_1968).
3. (S)-4-Amino-5-oxopentanoate <=> 5-Aminolevulinate. 5-Aminolevulinate <=> (S)-4-Amino-5-oxopentanoate (R02272, EC 5.4.3.8). Catalysed by glutamate-1-semialdehyde 2,1-aminomutase: hemL (SSON_0166).
4. 5-Aminolevulinate <=> Porphobilinogen. 2 5-Aminolevulinate <=> Porphobilinogen + 2 H2O (R00036, EC 4.2.1.24). Catalysed by porphobilinogen synthase: hemB (SSON_0347).
5. Porphobilinogen <=> Hydroxymethylbilane. 4 Porphobilinogen + H2O <=> Hydroxymethylbilane + 4 Ammonia (R00084, EC 2.5.1.61). Catalysed by hydroxymethylbilane synthase: hemC (SSON_3977).
6. Hydroxymethylbilane <=> Uroporphyrinogen III. Hydroxymethylbilane <=> Uroporphyrinogen III + H2O (R03165, EC 4.2.1.75). Catalysed by uroporphyrinogen-III synthase: hemD (SSON_3976).
7. Uroporphyrinogen III <=> Coproporphyrinogen III. Uroporphyrinogen III <=> Coproporphyrinogen III + 4 CO2 (R03197, EC 4.1.1.37). Catalysed by uroporphyrinogen decarboxylase: hemE (SSON_4170).
8. Coproporphyrinogen III <=> Protoporphyrinogen IX. Coproporphyrinogen III + Oxygen <=> Protoporphyrinogen IX + 2 CO2 + 2 H2O (R03220, EC 1.3.3.3). Catalysed by coproporphyrinogen III oxidase: hemF (SSON_2525). Alternatively: Coproporphyrinogen III + 2 S-Adenosyl-L-methionine <=> Protoporphyrinogen IX + 2 CO2 + 2 L-Methionine + 2 5'-Deoxyadenosine (R06895, EC 1.3.98.3). Catalysed by oxygen-independent coproporphyrinogen III oxidase: hemN (SSON_4039).
9. Protoporphyrinogen IX <=> Protoporphyrin. Protoporphyrinogen IX + 3 Quinone <=> Protoporphyrin + 3 Hydroquinone (R09489, EC 1.3.5.3). Catalysed by menaquinone-dependent protoporphyrinogen oxidase: hemG (SSON_4023).
10. Protoporphyrin <=> Heme. Protoporphyrin + Fe2+ <=> Heme + 2 H+ (R00310, EC 4.98.1.1). Catalysed by protoporphyrin/coproporphyrin ferrochelatase: hemH (SSON_0462).

Valine/isoleucine biosynthesis, pyruvate => valine / 2-oxobutanoate => isoleucine (module M00019, complete in this genome):
1. Pyruvate <=> (S)-2-Acetolactate. (S)-2-Acetolactate + CO2 <=> 2 Pyruvate (R00226, EC 2.2.1.6). Catalysed by acetolactate synthase I/II/III large subunit: ilvI (SSON_0084), ilvB (SSON_3625), ilvG (SSON_3939); acetolactate synthase I/III small subunit: ilvH (SSON_0085), ilvN (SSON_3624); acetolactate synthase II small subunit: ilvM (SSON_3940).
2. (S)-2-Acetolactate <=> 3-Hydroxy-3-methyl-2-oxobutanoic acid (R05071, EC 1.1.1.86). Catalysed by ketol-acid reductoisomerase: ilvC (SSON_3945).
3. 3-Hydroxy-3-methyl-2-oxobutanoic acid <=> (R)-2,3-Dihydroxy-3-methylbutanoate. (R)-2,3-Dihydroxy-3-methylbutanoate + NADP+ <=> 3-Hydroxy-3-methyl-2-oxobutanoic acid + NADPH + H+ (R04440, EC 1.1.1.86). Catalysed by ketol-acid reductoisomerase: ilvC.
  Alternative to steps 2-3: (S)-2-Acetolactate => (R)-2,3-Dihydroxy-3-methylbutanoate. (R)-2,3-Dihydroxy-3-methylbutanoate + NADP+ <=> (S)-2-Acetolactate + NADPH + H+ (R04439, EC 1.1.1.86). Catalysed by ketol-acid reductoisomerase: ilvC.
4. (R)-2,3-Dihydroxy-3-methylbutanoate <=> 3-Methyl-2-oxobutanoic acid. (R)-2,3-Dihydroxy-3-methylbutanoate <=> 3-Methyl-2-oxobutanoic acid + H2O (R04441, EC 4.2.1.9). Catalysed by dihydroxy-acid dehydratase: ilvD (SSON_3942).
5. 3-Methyl-2-oxobutanoic acid <=> L-Valine. L-Valine + 2-Oxoglutarate <=> 3-Methyl-2-oxobutanoic acid + L-Glutamate (R01214, EC 2.6.1.42). Catalysed by branched-chain amino acid aminotransferase: ilvE (SSON_3941).
6. New starting compound: 2-Oxobutanoate <=> (S)-2-Aceto-2-hydroxybutanoate. Pyruvate + 2-Oxobutanoate <=> (S)-2-Aceto-2-hydroxybutanoate + CO2 (R08648, EC 2.2.1.6). Catalysed by acetolactate synthase I/II/III large subunit: ilvI, ilvB, ilvG; acetolactate synthase I/III small subunit: ilvH, ilvN; acetolactate synthase II small subunit: ilvM.
7. (S)-2-Aceto-2-hydroxybutanoate <=> (R)-3-Hydroxy-3-methyl-2-oxopentanoate (R05069, EC 1.1.1.86). Catalysed by ketol-acid reductoisomerase: ilvC.
8. (R)-3-Hydroxy-3-methyl-2-oxopentanoate <=> (R)-2,3-Dihydroxy-3-methylpentanoate. (R)-2,3-Dihydroxy-3-methylpentanoate + NADP+ <=> (R)-3-Hydroxy-3-methyl-2-oxopentanoate + NADPH + H+ (R05068, EC 1.1.1.86). Catalysed by ketol-acid reductoisomerase: ilvC.
9. (R)-2,3-Dihydroxy-3-methylpentanoate <=> (S)-3-Methyl-2-oxopentanoic acid. (R)-2,3-Dihydroxy-3-methylpentanoate <=> (S)-3-Methyl-2-oxopentanoic acid + H2O (R05070, EC 4.2.1.9). Catalysed by dihydroxy-acid dehydratase: ilvD.
10. (S)-3-Methyl-2-oxopentanoic acid <=> L-Isoleucine. L-Isoleucine + 2-Oxoglutarate <=> (S)-3-Methyl-2-oxopentanoic acid + L-Glutamate (R02199, EC 2.6.1.42). Catalysed by branched-chain amino acid aminotransferase: ilvE.

Histidine biosynthesis, PRPP => histidine (module M00026, complete in this genome):
1. 5-Phospho-alpha-D-ribose 1-diphosphate <=> 1-(5-Phospho-D-ribosyl)-ATP. 1-(5-Phospho-D-ribosyl)-ATP + Diphosphate <=> ATP + 5-Phospho-alpha-D-ribose 1-diphosphate (R01071, EC 2.4.2.17). Catalysed by ATP phosphoribosyltransferase: hisG (SSON_2090).
2. 1-(5-Phospho-D-ribosyl)-ATP <=> Phosphoribosyl-AMP. 1-(5-Phospho-D-ribosyl)-ATP + H2O <=> Phosphoribosyl-AMP + Diphosphate (R04035, EC 3.6.1.31). Catalysed by phosphoribosyl-AMP cyclohydrolase / phosphoribosyl-ATP pyrophosphohydrolase: hisI (SSON_2097).
3. Phosphoribosyl-AMP <=> 5-(5-Phospho-D-ribosylaminoformimino)-1-(5-phosphoribosyl)-imidazole-4-carboxamide. Phosphoribosyl-AMP + H2O <=> 5-(5-Phospho-D-ribosylaminoformimino)-1-(5-phosphoribosyl)-imidazole-4-carboxamide (R04037, EC 3.5.4.19). Catalysed by phosphoribosyl-AMP cyclohydrolase / phosphoribosyl-ATP pyrophosphohydrolase: hisI.
4. 5-(5-Phospho-D-ribosylaminoformimino)-1-(5-phosphoribosyl)-imidazole-4-carboxamide <=> N-(5'-Phospho-D-1'-ribulosylformimino)-5-amino-1-(5''-phospho-D-ribosyl)-4-imidazolecarboxamide (R04640, EC 5.3.1.16). Catalysed by phosphoribosylformimino-5-aminoimidazole carboxamide ribotide isomerase: hisA (SSON_2095).
5. N-(5'-Phospho-D-1'-ribulosylformimino)-5-amino-1-(5''-phospho-D-ribosyl)-4-imidazolecarboxamide <=> D-erythro-1-(Imidazol-4-yl)glycerol 3-phosphate. N-(5'-Phospho-D-1'-ribulosylformimino)-5-amino-1-(5''-phospho-D-ribosyl)-4-imidazolecarboxamide + L-Glutamine <=> D-erythro-1-(Imidazol-4-yl)glycerol 3-phosphate + 1-(5'-Phosphoribosyl)-5-amino-4-imidazolecarboxamide + L-Glutamate (R04558, EC 4.3.2.10). Catalysed by imidazole glycerol-phosphate synthase subunit HisF: hisF (SSON_2096); imidazole glycerol-phosphate synthase subunit HisH: hisH (SSON_2094).
6. D-erythro-1-(Imidazol-4-yl)glycerol 3-phosphate <=> 3-(Imidazol-4-yl)-2-oxopropyl phosphate. D-erythro-1-(Imidazol-4-yl)glycerol 3-phosphate <=> 3-(Imidazol-4-yl)-2-oxopropyl phosphate + H2O (R03457, EC 4.2.1.19). Catalysed by imidazoleglycerol-phosphate dehydratase / histidinol-phosphatase: hisB (SSON_2093).
7. 3-(Imidazol-4-yl)-2-oxopropyl phosphate <=> L-Histidinol phosphate. L-Histidinol phosphate + 2-Oxoglutarate <=> 3-(Imidazol-4-yl)-2-oxopropyl phosphate + L-Glutamate (R03243, EC 2.6.1.9). Catalysed by histidinol-phosphate aminotransferase: hisC (SSON_2092).
8. L-Histidinol phosphate <=> L-Histidinol. L-Histidinol phosphate + H2O <=> L-Histidinol + Orthophosphate (R03013, EC 3.1.3.15). Catalysed by imidazoleglycerol-phosphate dehydratase / histidinol-phosphatase: hisB.
9. L-Histidinol <=> L-Histidinal. L-Histidinol + NAD+ <=> L-Histidinal + NADH + H+ (R03012, EC 1.1.1.23). Catalysed by histidinol dehydrogenase: hisD (SSON_2091).
10. L-Histidinal <=> L-Histidine. L-Histidinal + H2O + NAD+ <=> L-Histidine + NADH + H+ (R01163, EC 1.1.1.23). Catalysed by histidinol dehydrogenase: hisD.

Riboflavin biosynthesis, plants and bacteria, GTP => riboflavin/FMN/FAD (module M00125, complete in this genome):
1. GTP <=> 2,5-Diamino-6-(5-phospho-D-ribosylamino)pyrimidin-4(3H)-one. GTP + 4 H2O <=> Formate + 2,5-Diamino-6-(5-phospho-D-ribosylamino)pyrimidin-4(3H)-one + 2 Orthophosphate (R00425, EC 3.5.4.25). Catalysed by GTP cyclohydrolase II: ribA (SSON_1863).
2. 2,5-Diamino-6-(5-phospho-D-ribosylamino)pyrimidin-4(3H)-one <=> 5-Amino-6-(5'-phosphoribosylamino)uracil. 2,5-Diamino-6-(5-phospho-D-ribosylamino)pyrimidin-4(3H)-one + H2O <=> 5-Amino-6-(5'-phosphoribosylamino)uracil + Ammonia (R03459, EC 3.5.4.26). Catalysed by diaminohydroxyphosphoribosylaminopyrimidine deaminase / 5-amino-6-(5-phosphoribosylamino)uracil reductase: ribD (SSON_0391).
3. 5-Amino-6-(5'-phosphoribosylamino)uracil <=> 5-Amino-6-(5'-phospho-D-ribitylamino)uracil. 5-Amino-6-(5'-phospho-D-ribitylamino)uracil + NADP+ <=> 5-Amino-6-(5'-phosphoribosylamino)uracil + NADPH + H+ (R03458, EC 1.1.1.193). Catalysed by diaminohydroxyphosphoribosylaminopyrimidine deaminase / 5-amino-6-(5-phosphoribosylamino)uracil reductase: ribD.
4. 5-Amino-6-(5'-phospho-D-ribitylamino)uracil <=> 5-Amino-6-(1-D-ribitylamino)uracil. 5-Amino-6-(5'-phospho-D-ribitylamino)uracil + H2O <=> 5-Amino-6-(1-D-ribitylamino)uracil + Orthophosphate (R07280, EC 3.1.3.104). Catalysed by FMN hydrolase / 5-amino-6-(5-phospho-D-ribitylamino)uracil phosphatase: SSON_0829; FMN hydrolase / 5-amino-6-(5-phospho-D-ribitylamino)uracil phosphatase: yigB (SSON_3985).
5. New starting compound: D-Ribulose 5-phosphate <=> L-3,4-Dihydroxybutan-2-one 4-phosphate. D-Ribulose 5-phosphate <=> L-3,4-Dihydroxybutan-2-one 4-phosphate + Formate (R07281, EC 4.1.99.12). Catalysed by 3,4-dihydroxy 2-butanone 4-phosphate synthase: ribB (SSON_3178).
6. 5-Amino-6-(1-D-ribitylamino)uracil + L-3,4-Dihydroxybutan-2-one 4-phosphate <=> 6,7-Dimethyl-8-(D-ribityl)lumazine. 5-Amino-6-(1-D-ribitylamino)uracil + L-3,4-Dihydroxybutan-2-one 4-phosphate <=> 6,7-Dimethyl-8-(D-ribityl)lumazine + 2 H2O + Orthophosphate (R04457, EC 2.5.1.78). Catalysed by 6,7-dimethyl-8-ribityllumazine synthase: ribH (SSON_0392).
7. 6,7-Dimethyl-8-(D-ribityl)lumazine <=> Riboflavin. 2 6,7-Dimethyl-8-(D-ribityl)lumazine <=> Riboflavin + 5-Amino-6-(1-D-ribitylamino)uracil (R00066, EC 2.5.1.9). Catalysed by riboflavin synthase: ribE (SSON_1494).
8. Riboflavin <=> FMN. ATP + Riboflavin <=> ADP + FMN (R00549, EC 2.7.1.26). Catalysed by riboflavin kinase / FMN adenylyltransferase: ribF (SSON_0030).
9. FMN <=> FAD. ATP + FMN <=> Diphosphate + FAD (R00161, EC 2.7.7.2). Catalysed by riboflavin kinase / FMN adenylyltransferase: ribF.

Menaquinone biosynthesis, chorismate (+ polyprenyl-PP) => menaquinol (module M00116, complete in this genome):
1. Chorismate <=> Isochorismate (R01717, EC 5.4.4.2). Catalysed by isochorismate synthase: entC (SSON_0544); menaquinone-specific isochorismate synthase: menF (SSON_2326).
2. Isochorismate <=> 2-Succinyl-5-enolpyruvyl-6-hydroxy-3-cyclohexene-1-carboxylate. Isochorismate + 2-Oxoglutarate <=> 2-Succinyl-5-enolpyruvyl-6-hydroxy-3-cyclohexene-1-carboxylate + CO2 (R08165, EC 2.2.1.9). Catalysed by 2-succinyl-5-enolpyruvyl-6-hydroxy-3-cyclohexene-1-carboxylate synthase: menD (SSON_2325).
3. 2-Succinyl-5-enolpyruvyl-6-hydroxy-3-cyclohexene-1-carboxylate <=> (1R,6R)-6-Hydroxy-2-succinylcyclohexa-2,4-diene-1-carboxylate. 2-Succinyl-5-enolpyruvyl-6-hydroxy-3-cyclohexene-1-carboxylate <=> (1R,6R)-6-Hydroxy-2-succinylcyclohexa-2,4-diene-1-carboxylate + Pyruvate (R08166, EC 4.2.99.20). Catalysed by 2-succinyl-6-hydroxy-2,4-cyclohexadiene-1-carboxylate synthase: yfbB (SSON_2324).
4. (1R,6R)-6-Hydroxy-2-succinylcyclohexa-2,4-diene-1-carboxylate <=> 2-Succinylbenzoate. 2-Succinylbenzoate + H2O <=> (1R,6R)-6-Hydroxy-2-succinylcyclohexa-2,4-diene-1-carboxylate (R04031, EC 4.2.1.113). Catalysed by o-succinylbenzoate synthase: menC (SSON_2322).
5. 2-Succinylbenzoate <=> 2-Succinylbenzoyl-CoA. ATP + 2-Succinylbenzoate + CoA <=> AMP + Diphosphate + 2-Succinylbenzoyl-CoA (R04030, EC 6.2.1.26). Catalysed by o-succinylbenzoate---CoA ligase: menE (SSON_2321).
6. 2-Succinylbenzoyl-CoA <=> 1,4-Dihydroxy-2-naphthoyl-CoA. 2-Succinylbenzoyl-CoA <=> 1,4-Dihydroxy-2-naphthoyl-CoA + H2O (R07263, EC 4.1.3.36). Catalysed by naphthoate synthase: menB (SSON_2323).
7. 1,4-Dihydroxy-2-naphthoyl-CoA <=> 1,4-Dihydroxy-2-naphthoate. 1,4-Dihydroxy-2-naphthoyl-CoA + H2O <=> 1,4-Dihydroxy-2-naphthoate + CoA (R07262, EC 3.1.2.28). Catalysed by 1,4-dihydroxy-2-naphthoyl-CoA hydrolase: SSON_1470.
8. 1,4-Dihydroxy-2-naphthoate + all-trans-Polyprenyl diphosphate <=> Demethylmenaquinol. all-trans-Polyprenyl diphosphate + 1,4-Dihydroxy-2-naphthoate <=> Demethylmenaquinol + Diphosphate + CO2 (R10757, EC 2.5.1.74). Catalysed by 1,4-dihydroxy-2-naphthoate polyprenyltransferase: menA (SSON_4099).
9. Demethylmenaquinol <=> Menaquinol. Demethylmenaquinol + S-Adenosyl-L-methionine <=> Menaquinol + S-Adenosyl-L-homocysteine (R09736, EC 2.1.1.163). Catalysed by demethylmenaquinone methyltransferase / 2-methoxy-6-polyprenyl-1,4-benzoquinol methylase: ubiE (SSON_4008).

Ubiquinone biosynthesis, prokaryotes, chorismate (+ polyprenyl-PP) => ubiquinol (module M00117, complete in this genome):
1. Chorismate <=> 4-Hydroxybenzoate. 4-Hydroxybenzoate + Pyruvate <=> Chorismate (R01302, EC 4.1.3.40). Catalysed by chorismate lyase: ubiC (SSON_4219).
2. 4-Hydroxybenzoate + all-trans-Polyprenyl diphosphate <=> 4-Hydroxy-3-polyprenylbenzoate. all-trans-Polyprenyl diphosphate + 4-Hydroxybenzoate <=> 4-Hydroxy-3-polyprenylbenzoate + Diphosphate (R05000, EC 2.5.1.39). Catalysed by 4-hydroxybenzoate polyprenyltransferase: ubiA (SSON_4220).
3. 4-Hydroxy-3-polyprenylbenzoate <=> 2-Polyprenylphenol. 2-Polyprenylphenol + CO2 <=> 4-Hydroxy-3-polyprenylbenzoate (R04985, EC 4.1.1.98). Catalysed by 4-hydroxy-3-polyprenylbenzoate decarboxylase: yigC (SSON_4016); flavin prenyltransferase: ubiX (SSON_2369).
4. 2-Polyprenylphenol <=> 2-Polyprenyl-6-hydroxyphenol. 2-Polyprenylphenol + NADPH + H+ + Oxygen <=> 2-Polyprenyl-6-hydroxyphenol + NADP+ + H2O (R08768, EC 1.14.13.240). Catalysed by 2-polyprenylphenol 6-hydroxylase: visC (SSON_3059).
5. 2-Polyprenyl-6-hydroxyphenol <=> 2-Polyprenyl-6-methoxyphenol. 2-Polyprenyl-6-hydroxyphenol + S-Adenosyl-L-methionine <=> 2-Polyprenyl-6-methoxyphenol + S-Adenosyl-L-homocysteine (R08769, EC 2.1.1.222). Catalysed by 2-polyprenyl-6-hydroxyphenyl methylase / 3-demethylubiquinone-9 3-methyltransferase: ubiG (SSON_2290).
6. 2-Polyprenyl-6-methoxyphenol <=> 2-Methoxy-6-all-trans-polyprenyl-1,4-benzoquinol. 2-Polyprenyl-6-methoxyphenol + Oxygen <=> 2-Methoxy-6-all-trans-polyprenyl-1,4-benzoquinol + H2O (R12658, EC 1.14.13.-). Catalysed by 2-octaprenyl-6-methoxyphenol hydroxylase: ubiH (SSON_3060).
7. 2-Methoxy-6-all-trans-polyprenyl-1,4-benzoquinol <=> 5-Methoxy-2-methyl-3-(all-trans-polyprenyl)benzene-1,4-diol. S-Adenosyl-L-methionine + 2-Methoxy-6-all-trans-polyprenyl-1,4-benzoquinol <=> S-Adenosyl-L-homocysteine + 5-Methoxy-2-methyl-3-(all-trans-polyprenyl)benzene-1,4-diol (R09737, EC 2.1.1.201). Catalysed by demethylmenaquinone methyltransferase / 2-methoxy-6-polyprenyl-1,4-benzoquinol methylase: ubiE.
8. 5-Methoxy-2-methyl-3-(all-trans-polyprenyl)benzene-1,4-diol <=> 3-Demethylubiquinol. 5-Methoxy-2-methyl-3-(all-trans-polyprenyl)benzene-1,4-diol + Reduced acceptor + Oxygen <=> 3-Demethylubiquinol + Acceptor + H2O (R12067, EC 1.14.99.60). Catalysed by 3-demethoxyubiquinol 3-hydroxylase: yleB (SSON_0616).
9. 3-Demethylubiquinol <=> Ubiquinol. S-Adenosyl-L-methionine + 3-Demethylubiquinol <=> S-Adenosyl-L-homocysteine + Ubiquinol (R12657, EC 2.1.1.64). Catalysed by 2-polyprenyl-6-hydroxyphenyl methylase / 3-demethylubiquinone-9 3-methyltransferase: ubiG.

C5 isoprenoid biosynthesis, non-mevalonate pathway (module M00096, complete in this genome):
1. D-Glyceraldehyde 3-phosphate + Pyruvate <=> 1-Deoxy-D-xylulose 5-phosphate. Pyruvate + D-Glyceraldehyde 3-phosphate <=> 1-Deoxy-D-xylulose 5-phosphate + CO2 (R05636, EC 2.2.1.7). Catalysed by 1-deoxy-D-xylulose-5-phosphate synthase: dxs (SSON_0397).
2. 1-Deoxy-D-xylulose 5-phosphate <=> 2-C-Methyl-D-erythritol 4-phosphate. 2-C-Methyl-D-erythritol 4-phosphate + NADP+ <=> 1-Deoxy-D-xylulose 5-phosphate + NADPH + H+ (R05688, EC 1.1.1.267). Catalysed by 1-deoxy-D-xylulose-5-phosphate reductoisomerase: yaeM (SSON_0185).
3. 2-C-Methyl-D-erythritol 4-phosphate <=> 4-(Cytidine 5'-diphospho)-2-C-methyl-D-erythritol. 2-C-Methyl-D-erythritol 4-phosphate + CTP <=> 4-(Cytidine 5'-diphospho)-2-C-methyl-D-erythritol + Diphosphate (R05633, EC 2.7.7.60). Catalysed by 2-C-methyl-D-erythritol 4-phosphate cytidylyltransferase: ygbP (SSON_2895).
4. 4-(Cytidine 5'-diphospho)-2-C-methyl-D-erythritol <=> 2-Phospho-4-(cytidine 5'-diphospho)-2-C-methyl-D-erythritol. 4-(Cytidine 5'-diphospho)-2-C-methyl-D-erythritol + ATP <=> 2-Phospho-4-(cytidine 5'-diphospho)-2-C-methyl-D-erythritol + ADP (R05634, EC 2.7.1.148). Catalysed by 4-diphosphocytidyl-2-C-methyl-D-erythritol kinase: ychB (SSON_1970).
5. 2-Phospho-4-(cytidine 5'-diphospho)-2-C-methyl-D-erythritol <=> 2-C-Methyl-D-erythritol 2,4-cyclodiphosphate. 2-Phospho-4-(cytidine 5'-diphospho)-2-C-methyl-D-erythritol <=> 2-C-Methyl-D-erythritol 2,4-cyclodiphosphate + CMP (R05637, EC 4.6.1.12). Catalysed by 2-C-methyl-D-erythritol 2,4-cyclodiphosphate synthase: ygbB (SSON_2894).
6. 2-C-Methyl-D-erythritol 2,4-cyclodiphosphate <=> 1-Hydroxy-2-methyl-2-butenyl 4-diphosphate. 2-C-Methyl-D-erythritol 2,4-cyclodiphosphate + 2 Reduced ferredoxin <=> 1-Hydroxy-2-methyl-2-butenyl 4-diphosphate + H2O + 2 Oxidized ferredoxin (R08689, EC 1.17.7.1). Catalysed by (E)-4-hydroxy-3-methylbut-2-enyl-diphosphate synthase: gcpE (SSON_2597). Alternatively: 1-Hydroxy-2-methyl-2-butenyl 4-diphosphate + H2O + Oxidized flavodoxin <=> 2-C-Methyl-D-erythritol 2,4-cyclodiphosphate + Reduced flavodoxin (R10859, EC 1.17.7.3). Catalysed by (E)-4-hydroxy-3-methylbut-2-enyl-diphosphate synthase: gcpE.
7. 1-Hydroxy-2-methyl-2-butenyl 4-diphosphate <=> Isopentenyl diphosphate. 1-Hydroxy-2-methyl-2-butenyl 4-diphosphate + 2 Reduced ferredoxin + 2 H+ <=> Isopentenyl diphosphate + 2 Oxidized ferredoxin + H2O (R05884, EC 1.17.7.4). Catalysed by 4-hydroxy-3-methylbut-2-en-1-yl diphosphate reductase: lytB (SSON_0034).
8. Isopentenyl diphosphate <=> Dimethylallyl diphosphate (R01123, EC 5.3.3.2). Catalysed by isopentenyl-diphosphate Delta-isomerase: SSON_3042.

Siroheme biosynthesis, glutamyl-tRNA => siroheme (module M00846, complete in this genome):
1. L-Glutamyl-tRNA(Glu) <=> (S)-4-Amino-5-oxopentanoate. Reaction R04109 (hemA), as in step 2 of module M00121.
2. (S)-4-Amino-5-oxopentanoate <=> 5-Aminolevulinate. Reaction R02272 (hemL), as in step 3 of module M00121.
3. 5-Aminolevulinate <=> Porphobilinogen. Reaction R00036 (hemB), as in step 4 of module M00121.
4. Porphobilinogen <=> Hydroxymethylbilane. Reaction R00084 (hemC), as in step 5 of module M00121.
5. Hydroxymethylbilane <=> Uroporphyrinogen III. Reaction R03165 (hemD), as in step 6 of module M00121.
6. Uroporphyrinogen III <=> Precorrin 2. 2 S-Adenosyl-L-methionine + Uroporphyrinogen III <=> 2 S-Adenosyl-L-homocysteine + Precorrin 2 (R03194, EC 2.1.1.107). Catalysed by uroporphyrin-III C-methyltransferase / precorrin-2 dehydrogenase / sirohydrochlorin ferrochelatase: cysG (SSON_3499); uroporphyrin-III C-methyltransferase: hemX (SSON_3975).
7. Precorrin 2 <=> Sirohydrochlorin. Precorrin 2 + NAD+ <=> Sirohydrochlorin + NADH + H+ (R03947, EC 1.3.1.76). Catalysed by uroporphyrin-III C-methyltransferase / precorrin-2 dehydrogenase / sirohydrochlorin ferrochelatase: cysG.
8. Sirohydrochlorin <=> Siroheme. Siroheme + 2 H+ <=> Fe2+ + Sirohydrochlorin (R02864, EC 4.99.1.4). Catalysed by uroporphyrin-III C-methyltransferase / precorrin-2 dehydrogenase / sirohydrochlorin ferrochelatase: cysG.

Ubiquinone biosynthesis, O2-independent, prokaryotes, chorismate (+ polyprenyl-PP) => ubiquinol (module M00989, complete in this genome):
1. Chorismate <=> 4-Hydroxybenzoate. Reaction R01302 (ubiC), as in step 1 of module M00117.
2. 4-Hydroxybenzoate + all-trans-Polyprenyl diphosphate <=> 4-Hydroxy-3-polyprenylbenzoate. Reaction R05000 (ubiA), as in step 2 of module M00117.
3. 4-Hydroxy-3-polyprenylbenzoate <=> 2-Polyprenylphenol. Reaction R04985 (yigC, ubiX), as in step 3 of module M00117.
4. 2-Polyprenylphenol <=> 2-Polyprenyl-6-hydroxyphenol. 2-Polyprenylphenol + Prephenate + Acceptor <=> 2-Polyprenyl-6-hydroxyphenol + Phenylpyruvate + CO2 + Reduced acceptor (R13439, EC 1.97.1.15). Catalysed by 2-(all-trans-polyprenyl)phenol 6-hydroxylase (prephenate) UbiU: yhbU (SSON_3304); 2-(all-trans-polyprenyl)phenol 6-hydroxylase (prephenate) UbiV: yhbV (SSON_3305).
5. 2-Polyprenyl-6-hydroxyphenol <=> 2-Polyprenyl-6-methoxyphenol. Reaction R08769 (ubiG), as in step 5 of module M00117.
6. 2-Polyprenyl-6-methoxyphenol <=> 2-Methoxy-6-all-trans-polyprenyl-1,4-benzoquinol. 2-Polyprenyl-6-methoxyphenol + Prephenate + Acceptor <=> 2-Methoxy-6-all-trans-polyprenyl-1,4-benzoquinol + Phenylpyruvate + CO2 + Reduced acceptor (R13440, EC 1.97.1.15). Catalysed by 2-(all-trans-polyprenyl)phenol 6-hydroxylase (prephenate) UbiU: yhbU; 2-(all-trans-polyprenyl)phenol 6-hydroxylase (prephenate) UbiV: yhbV.
7. 2-Methoxy-6-all-trans-polyprenyl-1,4-benzoquinol <=> 5-Methoxy-2-methyl-3-(all-trans-polyprenyl)benzene-1,4-diol. Reaction R09737 (ubiE), as in step 7 of module M00117.
8. 5-Methoxy-2-methyl-3-(all-trans-polyprenyl)benzene-1,4-diol <=> 3-Demethylubiquinol. 5-Methoxy-2-methyl-3-(all-trans-polyprenyl)benzene-1,4-diol + Prephenate + Acceptor <=> 3-Demethylubiquinol + Phenylpyruvate + CO2 + Reduced acceptor (R13441, EC 1.97.1.15). Catalysed by 2-(all-trans-polyprenyl)phenol 6-hydroxylase (prephenate) UbiU: yhbU; 2-(all-trans-polyprenyl)phenol 6-hydroxylase (prephenate) UbiV: yhbV.
9. 3-Demethylubiquinol <=> Ubiquinol. Reaction R12657 (ubiG), as in step 9 of module M00117.

Shikimate pathway, phosphoenolpyruvate + erythrose-4P => chorismate (module M00022, complete in this genome):
1. Phosphoenolpyruvate + D-Erythrose 4-phosphate <=> 2-Dehydro-3-deoxy-D-arabino-heptonate 7-phosphate. Phosphoenolpyruvate + D-Erythrose 4-phosphate + H2O <=> 2-Dehydro-3-deoxy-D-arabino-heptonate 7-phosphate + Orthophosphate (R01826, EC 2.5.1.54). Catalysed by 3-deoxy-7-phosphoheptulonate synthase: aroG (SSON_0706), aroH (SSON_1455), aroF (SSON_2752).
2. 2-Dehydro-3-deoxy-D-arabino-heptonate 7-phosphate <=> 3-Dehydroquinate. 2-Dehydro-3-deoxy-D-arabino-heptonate 7-phosphate <=> 3-Dehydroquinate + Orthophosphate (R03083, EC 4.2.3.4). Catalysed by 3-dehydroquinate synthase: aroB (SSON_3520).
3. 3-Dehydroquinate <=> 3-Dehydroshikimate. 3-Dehydroquinate <=> 3-Dehydroshikimate + H2O (R03084, EC 4.2.1.10). Catalysed by 3-dehydroquinate dehydratase I: aroD (SSON_1461).
4. 3-Dehydroshikimate <=> Shikimate. Shikimate + NADP+ <=> 3-Dehydroshikimate + NADPH + H+ (R02413, EC 1.1.1.25, 1.1.1.282). Catalysed by shikimate dehydrogenase: aroE (SSON_3422); quinate/shikimate dehydrogenase: ydiB (SSON_1462).
5. Shikimate <=> Shikimate 3-phosphate. ATP + Shikimate <=> ADP + Shikimate 3-phosphate (R02412, EC 2.7.1.71). Catalysed by shikimate kinase: aroL (SSON_0364), aroK (SSON_3521).
6. Shikimate 3-phosphate <=> 5-O-(1-Carboxyvinyl)-3-phosphoshikimate. Phosphoenolpyruvate + Shikimate 3-phosphate <=> Orthophosphate + 5-O-(1-Carboxyvinyl)-3-phosphoshikimate (R03460, EC 2.5.1.19). Catalysed by 3-phosphoshikimate 1-carboxyvinyltransferase: aroA (SSON_0909).
7. 5-O-(1-Carboxyvinyl)-3-phosphoshikimate <=> Chorismate. 5-O-(1-Carboxyvinyl)-3-phosphoshikimate <=> Chorismate + Orthophosphate (R01714, EC 4.2.3.5). Catalysed by chorismate synthase: aroC (SSON_2387).

Tryptophan biosynthesis, chorismate => tryptophan (module M00023, complete in this genome):
1. Chorismate <=> Anthranilate. Chorismate + Ammonia <=> Anthranilate + Pyruvate + H2O (R00985, EC 4.1.3.27). Catalysed by anthranilate synthase component I: trpE (SSON_1879); anthranilate synthase/phosphoribosyltransferase: trpD (SSON_1880). Alternatively: Chorismate + L-Glutamine <=> Anthranilate + Pyruvate + L-Glutamate (R00986, EC 4.1.3.27). Catalysed by anthranilate synthase component I: trpE; anthranilate synthase/phosphoribosyltransferase: trpD.
2. Anthranilate <=> N-(5-Phospho-D-ribosyl)anthranilate. N-(5-Phospho-D-ribosyl)anthranilate + Diphosphate <=> Anthranilate + 5-Phospho-alpha-D-ribose 1-diphosphate (R01073, EC 2.4.2.18). Catalysed by anthranilate synthase/phosphoribosyltransferase: trpD.
3. N-(5-Phospho-D-ribosyl)anthranilate <=> 1-(2-Carboxyphenylamino)-1-deoxy-D-ribulose 5-phosphate (R03509, EC 5.3.1.24). Catalysed by indole-3-glycerol phosphate synthase / phosphoribosylanthranilate isomerase: trpC (SSON_1881).
4. 1-(2-Carboxyphenylamino)-1-deoxy-D-ribulose 5-phosphate <=> Indoleglycerol phosphate. 1-(2-Carboxyphenylamino)-1-deoxy-D-ribulose 5-phosphate <=> Indoleglycerol phosphate + CO2 + H2O (R03508, EC 4.1.1.48). Catalysed by indole-3-glycerol phosphate synthase / phosphoribosylanthranilate isomerase: trpC.
5. Indoleglycerol phosphate <=> L-Tryptophan. L-Serine + Indoleglycerol phosphate <=> L-Tryptophan + D-Glyceraldehyde 3-phosphate + H2O (R02722, EC 4.2.1.20). Catalysed by tryptophan synthase alpha chain: trpA (SSON_1883); tryptophan synthase beta chain: trpB (SSON_1882).

Glyoxylate cycle (module M00012, complete in this genome):
1. Acetyl-CoA + Oxaloacetate <=> Citrate. Citrate + CoA <=> Acetyl-CoA + H2O + Oxaloacetate (R00351, EC 2.3.3.1). Catalysed by citrate synthase: gltA (SSON_0671).
2. Citrate <=> cis-Aconitate. Citrate <=> cis-Aconitate + H2O (R01325, EC 4.2.1.3). Catalysed by aconitate hydratase: ybhJ (SSON_0744), acnA (SSON_1864); aconitate hydratase 2 / 2-methylisocitrate dehydratase: acnB (SSON_0126).
3. cis-Aconitate <=> Isocitrate. Isocitrate <=> cis-Aconitate + H2O (R01900, EC 4.2.1.3). Catalysed by aconitate hydratase: ybhJ, acnA; aconitate hydratase 2 / 2-methylisocitrate dehydratase: acnB.
4. Isocitrate <=> Glyoxylate. Isocitrate <=> Succinate + Glyoxylate (R00479, EC 4.1.3.1). Catalysed by isocitrate/methylisocitrate lyase: aceA (SSON_4187).
5. Acetyl-CoA + Glyoxylate <=> (S)-Malate. (S)-Malate + CoA <=> Acetyl-CoA + H2O + Glyoxylate (R00472, EC 2.3.3.9). Catalysed by malate synthase: aceB (SSON_4186).
6. (S)-Malate <=> Oxaloacetate. (S)-Malate + NAD+ <=> Oxaloacetate + NADH + H+ (R00342, EC 1.1.1.37). Catalysed by malate dehydrogenase: mdh (SSON_3378).

Threonine biosynthesis, aspartate => homoserine => threonine (module M00018, complete in this genome):
1. L-Aspartate <=> 4-Phospho-L-aspartate. ATP + L-Aspartate <=> ADP + 4-Phospho-L-aspartate (R00480, EC 2.7.2.4). Catalysed by aspartate kinase: lysC (SSON_4202); bifunctional aspartokinase / homoserine dehydrogenase 1: thrA (SSON_0002); bifunctional aspartokinase / homoserine dehydrogenase 2: metL (SSON_4114).
2. 4-Phospho-L-aspartate <=> L-Aspartate 4-semialdehyde. L-Aspartate 4-semialdehyde + Orthophosphate + NADP+ <=> 4-Phospho-L-aspartate + NADPH + H+ (R02291, EC 1.2.1.11). Catalysed by aspartate-semialdehyde dehydrogenase: asd (SSON_3673).
3. L-Aspartate 4-semialdehyde <=> L-Homoserine. L-Homoserine + NAD+ <=> L-Aspartate 4-semialdehyde + NADH + H+ (R01773, EC 1.1.1.3). Catalysed by bifunctional aspartokinase / homoserine dehydrogenase 1: thrA; bifunctional aspartokinase / homoserine dehydrogenase 2: metL. Alternatively: L-Homoserine + NADP+ <=> L-Aspartate 4-semialdehyde + NADPH + H+ (R01775, EC 1.1.1.3). Catalysed by bifunctional aspartokinase / homoserine dehydrogenase 1: thrA; bifunctional aspartokinase / homoserine dehydrogenase 2: metL.
4. L-Homoserine <=> O-Phospho-L-homoserine. ATP + L-Homoserine <=> ADP + O-Phospho-L-homoserine (R01771, EC 2.7.1.39). Catalysed by homoserine kinase: thrB (SSON_0003).
5. O-Phospho-L-homoserine <=> L-Threonine. O-Phospho-L-homoserine + H2O <=> L-Threonine + Orthophosphate (R01466, EC 4.2.3.1). Catalysed by threonine synthase: thrC (SSON_0004).

Pantothenate biosynthesis, valine/L-aspartate => pantothenate (module M00119, complete in this genome):
1. L-Valine <=> 3-Methyl-2-oxobutanoic acid. Reaction R01214 (ilvE), as in step 5 of module M00019.
2. 3-Methyl-2-oxobutanoic acid <=> 2-Dehydropantoate. 5,10-Methylenetetrahydrofolate + 3-Methyl-2-oxobutanoic acid + H2O <=> Tetrahydrofolate + 2-Dehydropantoate (R01226, EC 2.1.2.11). Catalysed by 3-methyl-2-oxobutanoate hydroxymethyltransferase: panB (SSON_0142).
